One subsystem of 36809.583 (emmamglass/ProbioticsAndWomensHealth), a genome-scale metabolic model of Mycobacteroides abscessus: 6 reactions and 26 genes.
The model file names no subsystems; reactions are grouped by the subsystem or pathway that their identifiers have in BiGG, VMH, KEGG or MetaCyc, so a group may be only a fragment of its pathway.
The model names genes by KEGG entries, such as elq:Ga0102493_111103. These are probably homologs, not this organism's own genes.

reaction | equation | compartment | EC | gene rule | PMID
5-androstene-3,17-dione delta5-delta4-isomerase | 5-Androstene-3,17-dione <-> Androstenedione | cytosol | 5.3.3.1 | elq:Ga0102493_111103 or mab:MAB_1206 or mab:MAB_4170 or tcu:Tcur_1249 | -
Androsta-1,4-Diene-3,17-Dione,Nadh:Oxygen Oxidoreductase (9Alpha-Hydroxylating) | 1,4-Androstadiene-3,17-dione + NADH + O2 + H+ -> 9alpha-Hydroxyandrosta-1,4-diene-3,17-dione + H2O + NAD | cytosol | 1.14.13.142 | mab:MAB_0583c or mab:MAB_0080c or mcht:MCHIJ_12540 or mmv:MYCMA_1991 or nod:FOH10_16055 or nah:F5544_20855 or aqs:DKK66_00835 or mabb:MASS_3931 or mab:MAB_4173 | -
Cholesterol:oxygen oxidoreductase | O2 + Cholesterol -> Cholestenone + H2O2 | cytosol | 1.1.3.6 | mab:MAB_3719c or mmv:MYCMA_0661 | -
Cholesterol:Nad+ 3-Oxidoreductase | NAD + Cholesterol <-> NADH + H+ + Cholestenone | cytosol | 1.1.1.145, 5.3.3.1 | mthn:4412656_03537 | -
3-Hydroxy-9,10-Secoandrosta-1,3,5(10)-Triene-9,17-Dione,Fmnh2:Oxygen Oxidoreductase | 3-HSA + O2 + FMNH2 -> H2O + FMN + 3,4-Dihydroxy-9,10-secoandrosta-1,3,5(10)-triene-9,17-dione | cytosol | 1.14.14.12 | mche:BB28_01530 or mab:MAB_0586 or mab:MAB_0584 or ssyi:EKG83_18725 or bsol:FSW04_06200 or mmar:MODMU_5531 or mab:MAB_0075 | -
3,4-Dihydroxy-9,10-Secoandrosta-1,3,5(10)-Triene-9,17-Dione:Oxygen 4,5-Oxidoreductase (Decyclizing) | 3,4-Dihydroxy-9,10-secoandrosta-1,3,5(10)-triene-9,17-dione + O2 -> 3-Hydroxy-5,9,17-trioxo-4,5:9,10-disecoandrosta-1(10),2-dien-4-oate + H+ | cytosol | 1.13.11.25 | gom:D7316_02567 or mab:MAB_0585 or mab:MAB_0076 | -

Subsystem: Steroid degradation